One subsystem of Path2Models BMID000000140538, a genome-scale metabolic model of Pediococcus pentosaceus (strain ATCC 25745 / 183-1w): 32 reactions and 37 genes.
The model assigns no subsystems; reactions are grouped by the KEGG pathway of their KEGG reaction, so a group may be only a fragment of its pathway. Arrows are two-way because the pipeline did not curate directions.

1. Acetyl-CoA:carbon-dioxide ligase (ADP-forming), EC 6.4.1.2
   H(+) + malonyl-CoA(5-) + ADP + phosphate ⇌ acetyl-CoA(4-) + ATP + bicarbonate  (intracellular)
   Genes: PEPE_RS04175 or PEPE_RS04185 or PEPE_RS04190 or accA

2. Pyruvate:carbon-dioxide ligase (ADP-forming), EC 6.4.1.1
   pyruvate + ATP + bicarbonate ⇌ H(+) + oxaloacetate + ADP + phosphate  (intracellular)
   Genes: PEPE_RS01215 or MetaCyc_GI4Y_246_MONOMER

3. (S)-Lactate:oxaloacetate oxidoreductase, EC 1.1.99.7
   pyruvate + (S)-malate ⇌ (S)-lactate + oxaloacetate  (intracellular)
   Genes: PEPE_RS07545

4. (S)-Lactate:NAD+ oxidoreductase, EC 1.1.1.27
   H(+) + NADH(2-) + pyruvate ⇌ (S)-lactate + NAD(+)  (intracellular)
   Genes: PEPE_RS07545 or MetaCyc_GI4Y_922_MONOMER

5. (S)-Lactate:ferricytochrome-c 2-oxidoreductase, EC 1.1.2.3
   2 H(+) + pyruvate + 2 ferrocytochrome c ⇌ (S)-lactate + 2 ferricytochrome c  (intracellular)
   Genes: PEPE_RS07545

6. (S)-lactaldehyde:NAD+ oxidoreductase, EC 1.2.1.-, 1.2.1.21, 1.2.1.22
   H2O + (S)-lactaldehyde + NAD(+) ⇌ 2 H(+) + NADH(2-) + (S)-lactate  (intracellular)

7. enzyme N6-(dihydrolipoyl)lysine:NAD+ oxidoreductase, EC 1.8.1.4
   H(+) + NADH(2-) + Enzyme N6-(lipoyl)lysine ⇌ dihydrolipoylprotein + NAD(+)  (intracellular)
   Genes: lpdA or PEPE_RS08610 or PEPE_RS08615 or PEPE_RS08620

8. acetyl-CoA:enzyme N6-(dihydrolipoyl)lysine S-acetyltransferase, EC 2.3.1.12
   dihydrolipoylprotein + acetyl-CoA(4-) ⇌ CoA + [Dihydrolipoyllysine-residue acetyltransferase] S-acetyldihydrolipoyllysine  (intracellular)
   Genes: PEPE_RS08610 or lpdA or PEPE_RS08615 or PEPE_RS08620

9. R03270, EC 1.2.4.1
   H(+) + [Dihydrolipoyllysine-residue acetyltransferase] S-acetyldihydrolipoyllysine + Thiamine diphosphate ⇌ 2-Hydroxyethyl-ThPP + Enzyme N6-(lipoyl)lysine  (intracellular)
   Genes: PEPE_RS08615 or PEPE_RS08620 or lpdA or PEPE_RS08610

10. pyruvate:thiamin diphosphate acetaldehydetransferase (decarboxylating), EC 1.2.4.1, 2.2.1.6, 4.1.1.1
   H(+) + H(+) + pyruvate + Thiamine diphosphate ⇌ CO(2) + 2-Hydroxyethyl-ThPP  (intracellular)
   Genes: PEPE_RS08615 or PEPE_RS08620 or alsS or lpdA or PEPE_RS08610 or MetaCyc_GI4Y_1772_MONOMER or MetaCyc_GI4Y_1773_MONOMER

11. (S)-malate:NAD+ oxidoreductase (decarboxylating), EC 1.1.1.38, 1.1.1.39, 1.1.1.40, 4.1.1.3
   NAD(+) + (S)-malate ⇌ NADH(2-) + CO(2) + pyruvate  (intracellular)
   Genes: PEPE_RS07860 or MetaCyc_GI4Y_1617_MONOMER

12. pyruvate:ferredoxin 2-oxidoreductase (CoA-acetylating), EC 1.2.7.-, 1.2.7.1
   H(+) + CO(2) + reduced ferredoxin + acetyl-CoA(4-) ⇌ CoA + oxidized ferredoxin + pyruvate  (intracellular)
   Genes: lpdA or PEPE_RS08610 or PEPE_RS08615 or PEPE_RS08620

13. ATP:pyruvate 2-O-phosphotransferase, EC 2.7.1.40
   pyruvate + ATP ⇌ H(+) + ADP + phosphoenolpyruvate  (intracellular)
   Genes: pyk or PEPE_RS05070 or ndk or MetaCyc_GI4Y_1092_MONOMER

14. NTP:pyruvate O2-phosphotransferase, EC 2.7.1.40
   pyruvate + ribonucleoside triphosphate ⇌ ribonucleoside diphosphate + phosphoenolpyruvate  (intracellular)
   Genes: pyk

15. ATP:pyruvate,water phosphotransferase, EC 2.7.9.2
   H2O + pyruvate + ATP ⇌ 2 H(+) + AMP + phosphoenolpyruvate + phosphate  (intracellular)
   Genes: pyk

16. ATP:oxaloacetate carboxy-lyase (transphosphorylating;phosphoenolpyruvate-forming), EC 4.1.1.49
   CO(2) + ADP + phosphoenolpyruvate ⇌ ATP + oxaloacetate  (intracellular)

17. oxaloacetate carboxy-lyase (pyruvate-forming), EC 1.1.1.38, 1.1.1.40, 4.1.1.-, 4.1.1.3
   H(+) + oxaloacetate ⇌ CO(2) + pyruvate  (intracellular)
   Genes: PEPE_RS01215

18. (S)-Malate:NADP+ oxidoreductase(oxaloacetate-decarboxylating), EC 1.1.1.38, 1.1.1.39, 1.1.1.40, 4.1.1.3
   CO(2) + pyruvate + NADPH ⇌ NADP(+) + (S)-malate  (intracellular)
   Genes: MetaCyc_GI4Y_1617_MONOMER

19. (S)-malate hydro-lyase (fumarate-forming), EC 4.2.1.2
   H2O + fumarate(2-) ⇌ (S)-malate  (intracellular)
   Genes: PEPE_RS01035 or MetaCyc_GI4Y_209_MONOMER

20. (S)-malate:NADP+ oxidoreductase, EC 1.1.1.299, 1.1.1.82
   H(+) + oxaloacetate + NADPH ⇌ NADP(+) + (S)-malate  (intracellular)
   Genes: MetaCyc_GI4Y_1617_MONOMER

21. (S)-malate:NAD+ oxidoreductase, EC 1.1.1.299, 1.1.1.37, 1.1.1.38
   H(+) + NADH(2-) + oxaloacetate ⇌ NAD(+) + (S)-malate  (intracellular)
   Genes: MetaCyc_GI4Y_218_MONOMER or MetaCyc_GI4Y_1554_MONOMER

22. (R)-Lactate:NAD+ oxidoreductase, EC 1.1.1.28
   H(+) + NADH(2-) + pyruvate ⇌ (R)-lactate + NAD(+)  (intracellular)
   Genes: PEPE_RS04250 or MetaCyc_GI4Y_876_MONOMER

23. Acetaldehyde:NAD+ oxidoreductase, EC 1.17.1.4, 1.2.1.18, 1.2.1.19, 1.2.1.21, 1.2.1.22, 1.2.1.24, 1.2.1.28, 1.2.1.3, 1.2.1.31, 1.2.1.32, 1.2.1.36, 1.2.1.39, 1.2.1.41, 1.2.1.46, 1.2.1.47, 1.2.1.48, 1.2.1.5, 1.2.1.69, 1.2.1.8, 1.5.1.12
   H2O + acetaldehyde + NAD(+) ⇌ 2 H(+) + NADH(2-) + acetate  (intracellular)
   Genes: MetaCyc_GI4Y_1821_MONOMER

24. ATP:acetate phosphotransferase, EC 2.7.2.1, 2.7.2.15
   acetyl phosphate(2-) + ADP ⇌ acetate + ATP  (intracellular)
   Genes: PEPE_RS01660 or MetaCyc_GI4Y_336_MONOMER or MetaCyc_GI4Y_1822_MONOMER

25. Acetyl phosphate phosphohydrolase, EC 3.6.1.7
   H2O + acetyl phosphate(2-) ⇌ H(+) + acetate + phosphate  (intracellular)
   Genes: PEPE_RS03515

26. diphosphate:acetate phosphotransferase, EC 2.7.2.12
   acetyl phosphate(2-) + phosphate ⇌ diphosphate(3-) + acetate  (intracellular)
   Genes: PEPE_RS01660

27. acetaldehyde:NAD+ oxidoreductase (CoA-acetylating), EC 1.2.1.10
   H(+) + NADH(2-) + acetyl-CoA(4-) ⇌ CoA + acetaldehyde + NAD(+)  (intracellular)

28. Pyruvate:oxygen 2-oxidoreductase (phosphorylating), EC 1.2.3.3
   H(+) + pyruvate + dioxygen + phosphate ⇌ CO(2) + hydrogen peroxide + acetyl phosphate(2-)  (intracellular)
   Genes: MetaCyc_GI4Y_639_MONOMER or MetaCyc_GI4Y_1252_MONOMER

29. acetyl-CoA:phosphate acetyltransferase, EC 2.3.1.8
   CoA + acetyl phosphate(2-) ⇌ acetyl-CoA(4-) + phosphate  (intracellular)
   Genes: pta or MetaCyc_GI4Y_337_MONOMER

30. Acetyl-CoA:formate C-acetyltransferase, EC 1.97.1.4, 2.3.1.54
   CoA + pyruvate ⇌ acetyl-CoA(4-) + formate  (intracellular)
   Genes: lpdA or PEPE_RS08610 or PEPE_RS08615 or PEPE_RS08620

31. acetyl-CoA:3-methyl-2-oxobutanoate C-acetyltransferase (thioester-hydrolysing, carboxymethyl-forming), EC 2.3.3.13, 4.1.3.12
   H2O + acetyl-CoA(4-) + 3-methyl-2-oxobutanoate ⇌ H(+) + CoA + (2S)-2-isopropylmalate(2-)  (intracellular)

32. Succinate:ubiquinone oxidoreductase, EC 1.3.5.1
   succinate(2-) + Ubiquinone ⇌ Ubiquinol + fumarate(2-)  (intracellular)
   Genes: PEPE_RS01570

Subsystem: Pyruvate metabolism